Xenobiotic tolerance in an organism or community that the file does not name
Subsystem of SRR9274600.asm1 (Gibbons-Lab/2021_microbiome_course_data), a genome-scale metabolic model of an organism or community that the file does not name. It holds 11 reactions and 3 genes.
The model file names no subsystems; reactions are grouped by the subsystem or pathway that their identifiers have in BiGG, VMH, KEGG or MetaCyc, so a group may be only a fragment of its pathway.

1. TNT nitroreductase 4 Hydroxylamino 2 6 dinitrotoluene (TNTR1)
   H+ + 2 NADPH + 2 4 6 Trinitrotoluene -> 4 Hydroxylamino 2 6 dinitrotoluene + H2O + 2 NADP+  (cytosol)
   Genes: k141_106_48

2. 2 4 6 dinitrotoluene meisenheimer dihydrideTNT derived hydroxylamines condensation (TNTHAC1)
   4 Hydroxylamino 2 6 dinitrotoluene + 2 4 6 trinitrotoluene Meisenheimer dihydride complex -> N N bis 3 5 dinitrotolyl amine + H2O + Nitrite  (cytosol)
   Genes: none (spontaneous)

3. N N bis 3 5 dinitrotolyl  amine extrusion pump (DNTAep)
   N N bis 3 5 dinitrotolyl amine [cytosol] + H+ [periplasm] -> N N bis 3 5 dinitrotolyl amine [extracellular space] + H+ [cytosol]
   Genes: k141_102_13 and k141_176_120

4. TNT nitroreductase 4 Hydroxylamino 2 6 dinitrotoluene (TNTR1x)
   H+ + 2 NADH + 2 4 6 Trinitrotoluene -> 4 Hydroxylamino 2 6 dinitrotoluene + H2O + 2 NAD+  (cytosol)
   Genes: k141_106_48

5. TNT nitroreductase 2 Hydroxylamino 4 6 dinitrotoluene (TNTR2)
   H+ + 2 NADPH + 2 4 6 Trinitrotoluene -> 2 Hydroxylamino 4 6 dinitrotoluene + H2O + 2 NADP+  (cytosol)
   Genes: k141_106_48

6. 2 4 6 dinitrotoluene meisenheimer dihydrideTNT derived hydroxylamines condensation (TNTHAC2)
   2 Hydroxylamino 4 6 dinitrotoluene + 2 4 6 trinitrotoluene Meisenheimer dihydride complex -> N 2 methyl 3 5 dinitrophenyl 4 methyl 3 5 dinitroaniline + H2O + Nitrite  (cytosol)
   Genes: none (spontaneous)

7. N  2 methyl 3 5 dinitrophenyl  4 methyl 3 5 dinitroaniline extrusion pump (MDNTHAep)
   N 2 methyl 3 5 dinitrophenyl 4 methyl 3 5 dinitroaniline [cytosol] + H+ [periplasm] -> N 2 methyl 3 5 dinitrophenyl 4 methyl 3 5 dinitroaniline [extracellular space] + H+ [cytosol]
   Genes: k141_102_13 and k141_176_120

8. TNT nitroreductase 2 Hydroxylamino 4 6 dinitrotoluene (TNTR2x)
   H+ + 2 NADH + 2 4 6 Trinitrotoluene -> 2 Hydroxylamino 4 6 dinitrotoluene + H2O + 2 NAD+  (cytosol)
   Genes: k141_106_48

9. TNT nitroreductase Meisenheimer monohydride complex forming (TNTR3)
   H+ + NADPH + 2 2 4 6 Trinitrotoluene -> NADP+ + 2 2 4 6 Trinitrotoluene Meisenheimer monohydride complex  (cytosol)

10. TNT nitroreductase Meisenheimer dihydride complex forming (TNTR4)
   H+ + NADPH + 2 2 4 6 Trinitrotoluene Meisenheimer monohydride complex -> NADP+ + 2 2 4 6 trinitrotoluene Meisenheimer dihydride complex  (cytosol)

11. 2 4 6 trinitrotoluene extrusion pump (TNTep)
   H+ [periplasm] + 2 4 6 Trinitrotoluene [cytosol] -> H+ [cytosol] + 2 4 6 Trinitrotoluene [extracellular space]
   Genes: k141_102_13 and k141_176_120